CAG-269_sp904419495 (ParkinsonLab/Chicken_microbiome): L-arginine degradation I (arginase pathway)
Organism: an organism or community that the file does not name
6 reactions and 1 gene.

1. L-Glutamate 5-semialdehyde:NAD+ oxidoreductase (rxn00183_c0), EC 1.2.1.88, 1.5.1.12
   H2O + NAD + L-Glutamate5-semialdehyde → 2 H+ + NADH + L-Glutamate  (cytosol)
   Genes: k141_285_1453_29
   KEGG R00245; MetaNetX MNXR103352

2. (S)-1-pyrroline-5-carboxylate:NAD+ oxidoreductase (rxn00503_c0), EC 1.2.1.88, 1.5.1.12
   2 H2O + NAD + 1-Pyrroline-5-carboxylate → H+ + NADH + L-Glutamate  (cytosol)
   Genes: k141_285_1453_29
   KEGG R00707; MetaNetX MNXR102301

3. (S)-1-pyrroline-5-carboxylate:NADP+ oxidoreductase (rxn00504_c0), EC 1.2.1.88, 1.5.1.12
   2 H2O + NADP + 1-Pyrroline-5-carboxylate → H+ + L-Glutamate + NADPH  (cytosol)
   Genes: k141_285_1453_29
   KEGG R00708; MetaNetX MNXR106651

4. L-1-Pyrroline-3-hydroxy-5-carboxylate:NAD+ oxidoreductase (rxn03071_c0), EC 1.2.1.88, 1.5.1.12
   2 H2O + NAD + 3-Hydroxy-L-1-pyrroline-5-carboxylate ⇌ H+ + NADH + 4-Hydroxy-L-glutamate  (cytosol)
   Genes: k141_285_1453_29

5. L-1-Pyrroline-3-hydroxy-5-carboxylate:NADP+ oxidoreductase (rxn03072_c0), EC 1.2.1.88, 1.5.1.12
   2 H2O + NADP + 3-Hydroxy-L-1-pyrroline-5-carboxylate ⇌ H+ + NADPH + 4-Hydroxy-L-glutamate  (cytosol)
   Genes: k141_285_1453_29

6. L-erythro-4-Hydroxyglutamate:NAD+ oxidoreductase (rxn03424_c0), EC 1.2.1.88, 1.5.1.12
   2 H+ + NADH + 4-Hydroxy-L-glutamate ⇌ H2O + NAD + L-4-Hydroxyglutamatesemialdehyde  (cytosol)
   Genes: k141_285_1453_29